nies144 (asaldivar93/haematococcus_lacustris): G_Fatty acid metabolism
Organism: an organism or community that the file does not name
19 reactions and 3 genes.

1. long-chain-fatty-acid-[acyl-carrier-protein] ligase (18:1(9Z)) (AACP1819ZS)
   acyl carrier protein + ATP + octadecenoate (18:1(9Z)) => AMP + H+ + cis-octadec-9-enoyl-[acyl-carrier protein] ((9Z)-n-C18:1) + Diphosphate  (chloroplast)

2. long-chain-fatty-acid-[acyl-carrier-protein] ligase (14:0) (AACPS1), EC 6.2.1.20
   acyl carrier protein + ATP + tetradecanoate (n-C14:0) => AMP + H+ + Myristoyl-ACP (n-C14:0ACP) + Diphosphate  (chloroplast)

3. long-chain-fatty-acid-[acyl-carrier-protein] ligase (16:0) (AACPS3), EC 6.2.1.20
   acyl carrier protein + ATP + Hexadecanoate (n-C16:0) => AMP + H+ + Palmitoyl-ACP (n-C16:0ACP) + Diphosphate  (chloroplast)

4. long-chain-fatty-acid-[acyl-carrier-protein] ligase (16:1(9Z)) (AACPS4)
   acyl carrier protein + ATP + Hexadecenoate (16:1(9Z)) => AMP + H+ + cis-hexadec-9-enoyl-[acyl-carrier protein] ((9Z)-n-C16:1) + Diphosphate  (chloroplast)

5. long-chain-fatty-acid-[acyl-carrier-protein] ligase (18:1(11Z)) (AACPS5)
   acyl carrier protein + ATP + octadecenoate (18:1(11Z)) => AMP + H+ + cis-octadec-11-enoyl-[acyl-carrier protein] ((11Z)-n-C18:1) + Diphosphate  (chloroplast)

6. long-chain-fatty-acid-[acyl-carrier-protein] ligase (18:0) (AACPS6), EC 6.2.1.20
   acyl carrier protein + ATP + octadecanoate (n-C18:0) => AMP + H+ + Octadecanoyl-ACP (n-C18:0ACP) + Diphosphate  (chloroplast)

7. Decanoyl-CoA:(acceptor) 2,3-oxidoreductase (ACOA100OR), EC 1.3.99.3
   Decanoyl-CoA (n-C10:0CoA) + Flavin adenine dinucleotide oxidized => trans-Dec-2-enoyl-CoA + Flavin adenine dinucleotide reduced  (glyoxysome)
   Genes: GFH29613.1 or GFH29613.1 or GFH29613.1 or GFH06166.1

8. Lauroyl-CoA:(acceptor) 2,3-oxidoreductase (ACOA120OR), EC 1.3.3.6, 1.3.8.7, 1.3.8.8
   Dodecanoyl-CoA (n-C12:0CoA) + Flavin adenine dinucleotide oxidized => trans-Dodec-2-enoyl-CoA + Flavin adenine dinucleotide reduced  (glyoxysome)
   Genes: GFH29613.1 or GFH29613.1 or GFH29613.1 or GFH06166.1

9. Tetradecanoyl-CoA:(acceptor) 2,3-oxidoreductase (ACOA140OR), EC 1.3.3.6, 1.3.8.7, 1.3.8.8
   Flavin adenine dinucleotide oxidized + Tetradecanoyl-CoA (n-C14:0CoA) => Flavin adenine dinucleotide reduced + trans-Tetradec-2-enoyl-CoA  (glyoxysome)
   Genes: GFH29613.1 or GFH29613.1 or GFH29613.1 or GFH06166.1

10. Palmitoyl-CoA:oxygen 2-oxidoreductase (ACOA160OR), EC 1.3.3.6, 1.3.8.7, 1.3.8.8
   Flavin adenine dinucleotide oxidized + Palmitoyl-CoA (n-C16:0CoA) => Flavin adenine dinucleotide reduced + trans-Hexadec-2-enoyl-CoA  (glyoxysome)
   Genes: GFH29613.1 or GFH29613.1 or GFH29613.1 or GFH06166.1

11. Butanoyl-CoA:oxygen 2-oxidoreductase (ACOA40OR), EC 1.3.3.6, 1.3.8.1, 1.3.8.7
   Butanoyl-CoA + Flavin adenine dinucleotide oxidized => Crotonoyl-CoA + Flavin adenine dinucleotide reduced  (glyoxysome)
   Genes: GFH29613.1 or GFH29613.1 or GFH29613.1 or GFH06166.1

12. Hexanoyl-CoA:(acceptor) 2,3-oxidoreductase (ACOA60OR), EC 1.3.99.3
   Flavin adenine dinucleotide oxidized + Hexanoyl-CoA (n-C6:0CoA) => Flavin adenine dinucleotide reduced + trans-Hex-2-enoyl-CoA  (glyoxysome)
   Genes: GFH29613.1 or GFH29613.1 or GFH29613.1 or GFH06166.1

13. Octanoyl-CoA:oxygen 2-oxidoreductase (ACOA80OR), EC 1.3.3.6, 1.3.8.7, 1.3.8.8
   Flavin adenine dinucleotide oxidized + Octanoyl-CoA (n-C8:0CoA) => Flavin adenine dinucleotide reduced + trans-Oct-2-enoyl-CoA  (glyoxysome)
   Genes: GFH29613.1 or GFH29613.1 or GFH29613.1 or GFH06166.1

14. Coniferonic acid:CoA ligase (AMP-forming) (CACOAL)
   ATP + coniferonic acid (18:4(5Z,9Z,12Z,15Z)) + Coenzyme A => AMP + coniferonyl-coa + H+ + Diphosphate  (cytoplasm)
   Genes: GFH21073.1 or GFH21073.1 or GFH21073.1

15. Palmitate:CoA ligase (AMP-forming) (FACOAL160), EC 6.2.1.3
   ATP + Coenzyme A + Hexadecanoate (n-C16:0) => AMP + Palmitoyl-CoA (n-C16:0CoA) + Diphosphate  (cytoplasm)
   Genes: GFH21073.1 or GFH21073.1 or GFH21073.1

16. Linoleic acid:CoA ligase (AMP-forming) (FACOAL1821), EC 6.2.1.3
   ATP + Coenzyme A + linoleic acid (all cis C18:2) n-6 => AMP + linoleic coenzyme A + Diphosphate  (cytoplasm)
   Genes: GFH21073.1 or GFH21073.1 or GFH21073.1

17. alpha-Linolenic acid:CoA ligase (AMP-forming) (FACOAL1832), EC 6.2.1.3
   ATP + Coenzyme A + alpha-Linolenic acid, C18:3, n-3 => AMP + alpha-Linolenoyl-CoA + Diphosphate  (cytoplasm)
   Genes: GFH21073.1 or GFH21073.1 or GFH21073.1

18. gamma-Linolenic acid:CoA ligase (AMP-forming) (FACOAL1831)
   ATP + Coenzyme A + gamma-linolenic acid => AMP + gamma-linolenoyl-CoA + Diphosphate  (cytoplasm)
   Genes: GFH21073.1 or GFH21073.1 or GFH21073.1

19. Pinolenic acid:CoA ligase (AMP-forming) (PACOAL)
   ATP + Coenzyme A + pinolenic acid (18:3(5Z,9Z,12Z)) => AMP + pinolenyl-coa + Diphosphate  (cytoplasm)
   Genes: GFH21073.1 or GFH21073.1 or GFH21073.1